One subsystem of Path2Models BMID000000142421, a genome-scale metabolic model of Enterobacter aerogenes EA1509E: 23 reactions and 23 genes.
The model assigns no subsystems; reactions are grouped by the KEGG pathway of their KEGG reaction, so a group may be only a fragment of its pathway. Arrows are two-way because the pipeline did not curate directions.

1. Succinate-semialdehyde:NADP+ oxidoreductase, EC 1.2.1.16, 1.2.1.79
   2 H(+) + succinate(2-) + NADPH <=> 4-oxobutanoate + H2O + NADP(+)  (intracellular)
   Genes: ST548_p5115 or ST548_p5514 or ST548_p6328

2. 5-carboxymethyl-2-hydroxymuconic-semialdehyde:NADP+ oxidoreductase, EC 1.1.1.312, 1.2.1.45
   H(+) + H(+) + (3E)-5-oxopent-3-ene-1,2,5-tricarboxylate + NADPH <=> 5-Carboxymethyl-2-hydroxymuconic semialdehyde + H2O + NADP(+)  (intracellular)
   Genes: ST548_p5133

3. 3,4-Dihydroxyphenylacetate:oxygen 2,3-oxidoreductase (decyclizing), EC 1.13.11.15
   H(+) + 5-Carboxymethyl-2-hydroxymuconic semialdehyde <=> dioxygen + (3,4-dihydroxyphenyl)acetate  (intracellular)
   Genes: ST548_p5132

4. 4-hydroxyphenylacetate,NADH:oxygen oxidoreductase (3-hydroxylating), EC 1.14.14.9
   H2O + (3,4-dihydroxyphenyl)acetate + NAD(+) <=> H(+) + NADH(2-) + dioxygen + 4-hydroxyphenylacetate  (intracellular)
   Genes: ST548_p5125 or ST548_p5126

5. Succinate-semialdehyde:NAD+ oxidoreductase, EC 1.2.1.16, 1.2.1.24
   2 H(+) + NADH(2-) + succinate(2-) <=> 4-oxobutanoate + H2O + NAD(+)  (intracellular)
   Genes: ST548_p5115 or ST548_p5514 or ST548_p6328

6. 3,4-dihydroxyphenylethyleneglycol:NAD+ oxidoreductase, EC 1.1.1.1
   3,4-dihydroxyphenylethyleneglycol + NAD(+) <=> H(+) + NADH(2-) + 3,4-dihydroxymandelaldehyde  (intracellular)
   Genes: ST548_p4289 or ST548_p6530 or ST548_p7127 or ST548_p7242

7. 3-Hydroxyphenylacetate,NADH:oxygen oxidoreductase (3-hydroxylating), EC 1.14.14.9
   H2O + (3,4-dihydroxyphenyl)acetate + NAD(+) <=> H(+) + NADH(2-) + 3-hydroxyphenylacetate + dioxygen  (intracellular)
   Genes: ST548_p5125 or ST548_p5126

8. 5-carboxymethyl-2-hydroxymuconic-semialdehyde:NAD+ oxidoreductase, EC 1.1.1.312, 1.2.1.45, 1.2.1.60
   2 H(+) + NADH(2-) + (3E)-5-oxopent-3-ene-1,2,5-tricarboxylate <=> 5-Carboxymethyl-2-hydroxymuconic semialdehyde + H2O + NAD(+)  (intracellular)
   Genes: ST548_p5133

9. 4-Hydroxyphenylethanol:NAD+ oxidoreductase, EC 1.1.1.1, 1.1.1.90
   H(+) + NADH(2-) + (4-hydroxyphenyl)acetaldehyde <=> 2-(4-hydroxyphenyl)ethanol + NAD(+)  (intracellular)
   Genes: ST548_p7228

10. 4-Hydroxyphenylpyruvate:oxygen oxidoreductase (hydroxylating,decarboxylating), EC 1.13.11.27
   CO(2) + homogentisate <=> 3-(4-hydroxyphenyl)pyruvate + dioxygen  (intracellular)
   Genes: ST548_p6603

11. L-tyrosine:2-oxoglutarate aminotransferase, EC 2.6.1.1, 2.6.1.5, 2.6.1.57, 2.6.1.9
   2-oxoglutarate + L-tyrosine zwitterion <=> 3-(4-hydroxyphenyl)pyruvate + L-glutamate  (intracellular)
   Genes: ST548_p7859 or ST548_p4759

12. L-Tyrosine:oxygen oxidoreductase (deaminating), EC 1.4.3.2
   H(+) + H2O + dioxygen + L-tyrosine zwitterion <=> H(+) + NH4(+) + 3-(4-hydroxyphenyl)pyruvate + hydrogen peroxide  (intracellular)
   Genes: ST548_p4759 or ST548_p7859

13. L-tyrosine:pyruvate aminotransferase, EC 2.6.1.58
   pyruvate + L-tyrosine zwitterion <=> 3-(4-hydroxyphenyl)pyruvate + L-alanine zwitterion  (intracellular)
   Genes: ST548_p4759 or ST548_p7859

14. Tyramine:oxygen oxidoreductase(deaminating)(flavin-containing), EC 1.4.3.21, 1.4.3.22, 1.4.3.4, 1.4.3.6, 1.4.9.2
   H2O + dioxygen + tyramine <=> NH4(+) + hydrogen peroxide + (4-hydroxyphenyl)acetaldehyde  (intracellular)
   Genes: ST548_p7283

15. 4-(2-Aminoethyl)-1,2-benzenediol:oxygen oxidoreductase(deaminating)(flavin-containing), EC 1.4.3.21, 1.4.3.4, 1.4.3.6, 1.4.9.2
   H2O + dopamine + dioxygen <=> 3,4-dihydroxyphenylacetaldehyde + NH4(+) + hydrogen peroxide  (intracellular)
   Genes: ST548_p7283

16. Gentisate:oxygen 1,2-oxidoreductase (decyclizing), EC 1.13.11.4
   H(+) + 3-maleylpyruvate <=> dioxygen + 2,5-dihydroxybenzoate  (intracellular)
   Genes: ST548_p7960

17. 4-hydroxy-2-oxo-heptandioate succinate semialdehyde-lyase (pyruvate-forming), EC 4.1.2.-, 4.1.2.n4
   4-oxobutanoate + pyruvate <=> 4-hydroxy-2-ketopimelate  (intracellular)
   Genes: ST548_p5129

18. R04895, EC 4.2.1.-
   2-oxohept-3-enedioate + H2O <=> 4-hydroxy-2-ketopimelate  (intracellular)
   Genes: ST548_p5130

19. R04131, EC 4.2.1.-
   H2O + 2-Oxohept-3-enedioate <=> 4-hydroxy-2-ketopimelate  (intracellular)
   Genes: ST548_p5130

20. 5-Carboxymethyl-2-hydroxymuconate delta2,delta4-2-oxo,delta3-isomerase, EC 5.3.3.10
   (3E)-5-oxopent-3-ene-1,2,5-tricarboxylate <=> 5-Carboxy-2-oxohept-3-enedioate  (intracellular)
   Genes: ST548_p5131

21. 5-oxopent-3-ene-1,2,5-tricarboxylate carboxy-lyase, EC 4.1.1.68
   H(+) + 5-Carboxy-2-oxohept-3-enedioate <=> CO(2) + 2-oxohept-3-enedioate  (intracellular)
   Genes: ST548_p5134 or ST548_p5135

22. R04134, EC 5.3.3.-
   2-oxohept-3-enedioate <=> 2-Oxohept-3-enedioate  (intracellular)
   Genes: ST548_p5134 or ST548_p5135

23. 3-fumarylpyruvate fumarylhydrolase, EC 3.7.1.-, 3.7.1.20, 3.7.1.5
   H2O + 3-fumarylpyruvate <=> H(+) + pyruvate + fumarate(2-)  (intracellular)
   Genes: ST548_p7959

Subsystem: Tyrosine metabolism